Cardiolipin Biosynthesis CL(18:1(9Z)/18:1(9Z)/18:1(9Z)/18:1(9Z)) (SMP0070937, PW071953)

Organism: Mus musculus
Category: Metabolic

Description
Cardiolipin (CL) is an important component of the inner mitochondrial membrane where it constitutes about 20% of the total lipid composition. It is essential for the optimal function of numerous enzymes that are involved in mitochondrial energy metabolism (Wikipedia). Cardiolipin biosynthesis occurs mainly in the mitochondria, but there also exists an alternative synthesis route for CDP-diacylglycerol that takes place in the endoplasmic reticulum. This second route may supplement this pathway. All membrane-localized enzymes are coloured dark green in the image. First, dihydroxyacetone phosphate (or glycerone phosphate) from glycolysis is used by the cytosolic enzyme glycerol-3-phosphate dehydrogenase [NAD(+)] to synthesize sn-glycerol 3-phosphate. Second, the mitochondrial outer membrane enzyme glycerol-3-phosphate acyltransferase esterifies an acyl-group to the sn-1 position of sn-glycerol 3-phosphate to form 1-acyl-sn-glycerol 3-phosphate (lysophosphatidic acid or LPA). Third, the enzyme 1-acyl-sn-glycerol-3-phosphate acyltransferase converts LPA into phosphatidic acid (PA or 1,2-diacyl-sn-glycerol 3-phosphate) by esterifying an acyl-group to the sn-2 position of the glycerol backbone. PA is then transferred to the inner mitochondrial membrane to continue cardiolipin synthesis. Fourth, magnesium-dependent phosphatidate cytidylyltransferase catalyzes the conversion of PA into CDP-diacylglycerol. Fifth, CDP-diacylglycerol--glycerol-3-phosphate 3-phosphatidyltransferase synthesizes phosphatidylglycerophosphate (PGP). Sixth, phosphatidylglycerophosphatase and protein-tyrosine phosphatase dephosphorylates PGP to form phosphatidylglycerol (PG). Last, cardiolipin synthase catalyzes the synthesis of cardiolipin by transferring a phosphatidyl group from a second CDP-diacylglycerol to PG. It requires a divalent metal cation cofactor.

Proteins
Glycerol-3-phosphate acyltransferase 1, mitochondrial (Gpam, Q61586); Phosphatidylglycerophosphatase and protein-tyrosine phosphatase 1 (Ptpmt1, Q66GT5); CDP-diacylglycerol--glycerol-3-phosphate 3-phosphatidyltransferase, mitochondrial (Pgs1, Q8BHF7); Phosphatidate cytidylyltransferase 2 (Cds2, Q99L43); 1-acyl-sn-glycerol-3-phosphate acyltransferase epsilon (Agpat5, Q9D1E8); Cardiolipin synthase (CMP-forming) (Crls1, Q80ZM8); Glycerol-3-phosphate dehydrogenase [NAD(+)], cytoplasmic (Gpd1, P13707)

Metabolites
CDP-DG(18:1(9Z)/18:1(9Z)); CL(18:1(9Z)/18:1(9Z)/18:1(9Z)/18:1(9Z)); Coenzyme A; Cytidine monophosphate; Cytidine triphosphate; Dihydroxyacetone phosphate; Glycerol 3-phosphate; Hydrogen Ion; LPA(18:1(9Z)/0:0); NAD; NADH; Oleoyl-CoA; PA(18:1(9Z)/18:1(9Z)); PG(18:1(9Z)/18:1(9Z)); PGP(18:1(9Z)/18:1(9Z)); Phosphate; Pyrophosphate; Water

Steps
1. NADH + Dihydroxyacetone phosphate + Hydrogen Ion => NAD + Glycerol 3-phosphate; enzyme: Glycerol-3-phosphate dehydrogenase [NAD(+)], cytoplasmic (Gpd1)
2. Oleoyl-CoA + Glycerol 3-phosphate => Coenzyme A + LPA(18:1(9Z)/0:0); enzyme: Glycerol-3-phosphate acyltransferase 1, mitochondrial (Gpam)
3. LPA(18:1(9Z)/0:0) + Oleoyl-CoA => Coenzyme A + PA(18:1(9Z)/18:1(9Z)); enzyme: 1-acyl-sn-glycerol-3-phosphate acyltransferase epsilon (Agpat5)
4. Transport: PA(18:1(9Z)/18:1(9Z)) [Mitochondrial Outer Membrane] => PA(18:1(9Z)/18:1(9Z)) [Mitochondrial Inner Membrane]
5. Cytidine triphosphate + PA(18:1(9Z)/18:1(9Z)) => CDP-DG(18:1(9Z)/18:1(9Z)) + Pyrophosphate; enzyme: Phosphatidate cytidylyltransferase 2 (Cds2); EC 2.7.7.41
6. CDP-DG(18:1(9Z)/18:1(9Z)) + Glycerol 3-phosphate => Cytidine monophosphate + PGP(18:1(9Z)/18:1(9Z)); enzyme: CDP-diacylglycerol--glycerol-3-phosphate 3-phosphatidyltransferase, mitochondrial (Pgs1); EC 2.7.8.5
7. Water + PGP(18:1(9Z)/18:1(9Z)) => PG(18:1(9Z)/18:1(9Z)) + Phosphate; enzyme: Phosphatidylglycerophosphatase and protein-tyrosine phosphatase 1 (Ptpmt1)
8. CDP-DG(18:1(9Z)/18:1(9Z)) + PG(18:1(9Z)/18:1(9Z)) => Cytidine monophosphate + CL(18:1(9Z)/18:1(9Z)/18:1(9Z)/18:1(9Z)); enzyme: Cardiolipin synthase (CMP-forming) (Crls1)

Linked pathways
Glycolysis via Dihydroxyacetone phosphate